Selenoamino acid metabolism in Klebsiella pneumoniae UHKPC26
Subsystem of AGORA2 Klebsiella pneumoniae UHKPC26, a genome-scale metabolic model of Klebsiella pneumoniae UHKPC26, version 2.01. It holds 5 reactions and 9 genes.
Reactions are grouped by the subsystem they have in other AGORA2 strains.

1. Cystathionine Gamma-Lyase, EC 4.4.1.1
   H2O + selenomethionine <-> 2-Oxobutanoate + Methaneselenol + Ammonium  (cytoplasm)
   Genes: 1284816.3.347.peg

2. Se-Adenosylselenohomocysteine Hydrolase, EC 3.3.1.1
   H2O + Se-Adenosylselenohomocysteine -> Adenosine + Selenohomocysteine  (cytoplasm)
   Genes: WP_002893884.1 or HK34_RS07000 or WP_002890202.1

3. Selanocystathionine Beta-Synthase, EC 4.2.1.22
   Selenohomocysteine + L-serine -> H2O + Selenocystathionine  (cytoplasm)
   Genes: HK34_RS24960 or WP_004150913.1

4. Selenophosphate Synthase, EC 2.7.9.3
   ATP + H2O + Selenide -> AMP + phosphate + Selenophosphate  (cytoplasm)
   Genes: HK34_RS15230 or WP_002920552.1

5. selenocysteine synthase, EC 2.9.1.1
   Selenophosphate + L-Seryl-tRNA(Sec) -> H+ + phosphate + L-Selenocysteinyl-tRNA(Sec)  (cytoplasm)
   Genes: WP_004151211.1